572010.4 (emmamglass/ProbioticsAndWomensHealth): Citrate cycle (TCA cycle)
Organism: Slackia isoflavoniconvertens
6 reactions and 31 genes.
The model file names no subsystems; reactions are grouped by the subsystem or pathway that their identifiers have in BiGG, VMH, KEGG or MetaCyc, so a group may be only a fragment of its pathway.
Gene identifiers with a prefix, such as shi:Shel_03720, appear to be sequence matches in KEGG and can belong to other species.

1. Complex_II (rxn30643_c), EC 1.3.5.1
   Succinate + Q <-> Fumarate + QH2  (cytosol)
   Genes: shi:Shel_03720 or eyy:EGYY_22990 or aeq:AEQU_0566 or eyy:EGYY_24610 or ele:Elen_0172 or eyy:EGYY_05750 or eyy:EGYY_02970 or ele:Elen_2826 or eyy:EGYY_08830 or pxv:FXF36_03685 or dsy:DSY2816 or tpz:Tph_c13610 or ddt:AAY81_08695 or ele:Elen_0183 or ele:Elen_2533 or eyy:EGYY_26430 or eyy:EGYY_23980 or ddt:AAY81_07885 or cbac:JI75_02075 or dhd:Dhaf_4309 or eyy:EGYY_22790 or tjr:TherJR_0234 or aeq:AEQU_1947 or ele:Elen_2796 or ccu:Ccur_01750 or eyy:EGYY_06130

2. Fumarate Hydratase (rxn33856_c), EC 4.2.1.2
   L-Malate <-> H2O + Fumarate  (cytosol)
   Genes: shi:Shel_16200 or shi:Shel_16210

3. Citrate Synthase (rxn34204_c), EC 2.3.3.1, 2.3.3.16, 2.3.3.3
   H2O + Acetyl-CoA + Oxaloacetate -> CoA + H+ + Citrate  (cytosol)
   Genes: shi:Shel_28210

4. Aconitate Hydratase (rxn33231_c), EC 4.2.1.3, 4.2.1.4
   Citrate <-> H2O + cis-Aconitate  (cytosol)
   Genes: shi:Shel_08420

5. Aconitate Hydratase, Cytoplasmic, Putative / Citrate Hydro-Lyase/Aconitase, Putative (rxn34304_c), EC 4.2.1.3
   cis-Aconitate + H2O <-> Isocitrate  (cytosol)
   Genes: shi:Shel_08420

6. Isocitrate dehydrogenase (NAD+) (rxn30141_c), EC 1.1.1.286, 1.1.1.41
   NAD + Isocitrate -> NADH + CO2 + 2-Oxoglutarate  (cytosol)
   Genes: ddt:AAY81_01935